A KEGG organism pathway
Organism: Paenibacillus polymyxa SQR-21 (Prokaryotes > Bacteria > Bacilli > Paenibacillus)
Genes are placed on KEGG's reference pathway by orthology. The organism may not use every step.

Reactions:
* 2-Oxo-3-hydroxy-4-phosphobutanoate <=> O-Phospho-4-hydroxy-L-threonine. O-Phospho-4-hydroxy-L-threonine + 2-Oxoglutarate <=> 2-Oxo-3-hydroxy-4-phosphobutanoate + L-Glutamate (R05085, EC 2.6.1.52). Catalysed by phosphoserine aminotransferase: serC (PPSQR21_015550).
* D-Ribose 5-phosphate + D-Glyceraldehyde 3-phosphate + L-Glutamine => Pyridoxal phosphate. D-Ribose 5-phosphate + D-Glyceraldehyde 3-phosphate + L-Glutamine <=> Pyridoxal phosphate + L-Glutamate + 3 H2O + Orthophosphate (R10089, EC 4.3.3.6). Catalysed by pyridoxal 5'-phosphate synthase pdxS subunit: sNZ1 (PPSQR21_000900); pyridoxal 5'-phosphate synthase pdxT subunit: pDX2 (PPSQR21_000910).
* O-Phospho-4-hydroxy-L-threonine => 4-Hydroxy-L-threonine. O-Phospho-4-hydroxy-L-threonine + H2O <=> 4-Hydroxy-L-threonine + Orthophosphate (R05086, EC 4.2.3.1). Catalysed by threonine synthase: thrC (PPSQR21_036680).
* Pyridoxal => Pyridoxal phosphate. ATP + Pyridoxal <=> ADP + Pyridoxal phosphate (R00174, EC 2.7.1.35). Catalysed by pyridoxine kinase: PPSQR21_043830.
* Pyridoxine => Pyridoxine phosphate. ATP + Pyridoxine <=> ADP + Pyridoxine phosphate (R01909, EC 2.7.1.35). Catalysed by pyridoxine kinase: PPSQR21_043830.
* Pyridoxamine => Pyridoxamine phosphate. ATP + Pyridoxamine <=> ADP + Pyridoxamine phosphate (R02493, EC 2.7.1.35). Catalysed by pyridoxine kinase: PPSQR21_043830.

Name of this pathway: Vitamin B6 metabolism - Paenibacillus polymyxa SQR-21
KEGG pathway ppq00750
Class: Metabolism > Metabolism of cofactors and vitamins

Modules complete in this genome:
* Pyridoxal phosphate biosynthesis, R5P + glyceraldehyde-3P + glutamine => pyridoxal-P (M00916)
